Transport, periplasmatic in Escherichia coli KTE80 (part 1 of 6)
Subsystem of AGORA2 Escherichia coli KTE80, a genome-scale metabolic model of Escherichia coli KTE80, version 2.01. It holds 1155 reactions.

1. 1,5-Diaminopentane diffusion extracellular to periplasm (15DAPtex)
   1,5-Diaminopentane [extracellular space] <=> 1,5-Diaminopentane [periplasm]

2. Lysine/Cadaverine antiporter, periplasmatic (CADVtpp)
   1,5-Diaminopentane [cytosol] + H+ [periplasm] + L-lysine [periplasm] <=> 1,5-Diaminopentane [periplasm] + H+ [cytosol] + L-lysine [cytosol]

3. L-lysine reversible transport via proton symport, periplasmatic (LYSt2rpp)
   H+ [periplasm] + L-lysine [periplasm] <=> H+ [cytosol] + L-lysine [cytosol]

4. L-lysine transport out via proton antiport (cytoplasm to extracellular), periplasmatic (LYSt3pp)
   H+ [periplasm] + L-lysine [cytosol] => H+ [cytosol] + L-lysine [periplasm]

5. L-lysine diffusion extracellular to periplasm (LYS_Ltex)
   L-lysine [extracellular space] <=> L-lysine [periplasm]

6. 1,5-Diaminopentane (cadaverine) export, periplasmatic (15DAPtpp)
   1,5-Diaminopentane [cytosol] => 1,5-Diaminopentane [periplasm]

7. 1-hydroxy S-ibuprofen-glucuronide diffusion extracellular to periplasm (1HIBUPGLU_Stex)
   1-hydroxy S-ibuprofen-glucuronide [extracellular space] <=> 1-hydroxy S-ibuprofen-glucuronide [periplasm]

8. Glucuronate transport in via proton symport (in),1-hydroxy S-ibuprofen-glucuronide, periplasmatic (1HIBUPGLU_St2pp)
   1-hydroxy S-ibuprofen-glucuronide [periplasm] + H+ [periplasm] => 1-hydroxy S-ibuprofen-glucuronide [cytosol] + H+ [cytosol]

9. beta-glucuronidase reaction product export,1-hydroxy S-ibuprofen, periplasmatic (1HIBUP_Stepp)
   1-hydroxy S-ibuprofen [cytosol] => 1-hydroxy S-ibuprofen [periplasm]

10. 1-hydroxy S-ibuprofen diffusion extracellular to periplasm (1HIBUP_Stex)
   1-hydroxy S-ibuprofen [extracellular space] <=> 1-hydroxy S-ibuprofen [periplasm]

11. 1-OH-midazolam-glucuronide diffusion extracellular to periplasm (1HMDGLUCtex)
   1-OH-midazolam-glucuronide [extracellular space] <=> 1-OH-midazolam-glucuronide [periplasm]

12. Glucuronate transport in via proton symport 1-OH-midazolam-glucuronide, periplasmatic (1HMDGLUCt2pp)
   1-OH-midazolam-glucuronide [periplasm] + H+ [periplasm] => 1-OH-midazolam-glucuronide [cytosol] + H+ [cytosol]

13. beta-glucuronidase reaction product export 1-OH-midazolam, periplasmatic (1OHMDZtepp)
   1-OH-midazolam [cytosol] => 1-OH-midazolam [periplasm]

14. 1-OH-midazolam diffusion extracellular to periplasm (1OHMDZtex)
   1-OH-midazolam [extracellular space] <=> 1-OH-midazolam [periplasm]

15. 2-Dehydro-3-deoxy-D-gluconate diffusion extracellular to periplasm (2DDGLCNtex)
   2-Dehydro-3-deoxy-D-gluconate [extracellular space] <=> 2-Dehydro-3-deoxy-D-gluconate [periplasm]

16. 2-dehydro-3-deoxy-D-gluconate transport via proton symport, reversible, periplasmatic (DDGLCNt2rpp)
   2-Dehydro-3-deoxy-D-gluconate [periplasm] + H+ [periplasm] <=> 2-Dehydro-3-deoxy-D-gluconate [cytosol] + H+ [cytosol]

17. 2-Demethylmenaquinone 8 diffusion extracellular to periplasm (2DMMQ8tex)
   2-Demethylmenaquinone 8 [extracellular space] <=> 2-Demethylmenaquinone 8 [periplasm]

18. 2-Demethylmenaquinone 8 uptake via ABC transporter, periplasmatic (2DMMQ8abcpp)
   2-Demethylmenaquinone 8 [periplasm] + ATP [cytosol] + H2O [cytosol] => 2-Demethylmenaquinone 8 [cytosol] + ADP [cytosol] + H+ [cytosol] + phosphate [cytosol]

19. 2-hydroxy-atorvastatin-acyl-glucuronide diffusion extracellular to periplasm (2HATVACIDGLUCtex)
   2-hydroxy-atorvastatin-acyl-glucuronide [extracellular space] <=> 2-hydroxy-atorvastatin-acyl-glucuronide [periplasm]

20. Glucuronate transport in via proton symport 2-hydroxy-atorvastatin-acyl-glucuronide, periplasmatic (2HATVACIDGLUCt2pp)
   2-hydroxy-atorvastatin-acyl-glucuronide [periplasm] + H+ [periplasm] => 2-hydroxy-atorvastatin-acyl-glucuronide [cytosol] + H+ [cytosol]

21. beta-glucuronidase reaction product export 2-hydroxy-atorvastatin-acid / ortho-hydroxy-atorvastatin acid, periplasmatic (2HATVACIDtepp)
   2-hydroxy-atorvastatin-acid / ortho-hydroxy-atorvastatin acid [cytosol] => 2-hydroxy-atorvastatin-acid / ortho-hydroxy-atorvastatin acid [periplasm]

22. 2-hydroxy-atorvastatin-acid / ortho-hydroxy-atorvastatin acid diffusion extracellular to periplasm (2HATVACIDtex)
   2-hydroxy-atorvastatin-acid / ortho-hydroxy-atorvastatin acid [extracellular space] <=> 2-hydroxy-atorvastatin-acid / ortho-hydroxy-atorvastatin acid [periplasm]

23. 2-hydroxy-atorvastatin-lactone-glucuronide diffusion extracellular to periplasm (2HATVLACGLUCtex)
   2-hydroxy-atorvastatin-lactone-glucuronide [extracellular space] <=> 2-hydroxy-atorvastatin-lactone-glucuronide [periplasm]

24. Glucuronate transport in via proton symport 2-hydroxy-atorvastatin-lactone-glucuronide, periplasmatic (2HATVLACGLUCt2pp)
   2-hydroxy-atorvastatin-lactone-glucuronide [periplasm] + H+ [periplasm] => 2-hydroxy-atorvastatin-lactone-glucuronide [cytosol] + H+ [cytosol]

25. beta-glucuronidase reaction product export 2-hydroxy-atorvastatin-lactone / ortho-hydroxy-atorvastatin lactone, periplasmatic (2HATVLACtepp)
   2-hydroxy-atorvastatin-lactone / ortho-hydroxy-atorvastatin lactone [cytosol] => 2-hydroxy-atorvastatin-lactone / ortho-hydroxy-atorvastatin lactone [periplasm]

26. 2-hydroxy-atorvastatin-lactone / ortho-hydroxy-atorvastatin lactone diffusion extracellular to periplasm (2HATVLACtex)
   2-hydroxy-atorvastatin-lactone / ortho-hydroxy-atorvastatin lactone [extracellular space] <=> 2-hydroxy-atorvastatin-lactone / ortho-hydroxy-atorvastatin lactone [periplasm]

27. 2-hydroxy S-ibuprofen-glucuronide diffusion extracellular to periplasm (2HIBUPGLU_Stex)
   2-hydroxy S-ibuprofen-glucuronide [extracellular space] <=> 2-hydroxy S-ibuprofen-glucuronide [periplasm]

28. Glucuronate transport in via proton symport (in),2-hydroxy S-ibuprofen-glucuronide, periplasmatic (2HIBUPGLU_St2pp)
   2-hydroxy S-ibuprofen-glucuronide [periplasm] + H+ [periplasm] => 2-hydroxy S-ibuprofen-glucuronide [cytosol] + H+ [cytosol]

29. beta-glucuronidase reaction product export,2-hydroxy-S-ibuprofen, periplasmatic (2HIBUP_Stepp)
   2-hydroxy-S-ibuprofen [cytosol] => 2-hydroxy-S-ibuprofen [periplasm]

30. 2-hydroxy-S-ibuprofen diffusion extracellular to periplasm (2HIBUP_Stex)
   2-hydroxy-S-ibuprofen [extracellular space] <=> 2-hydroxy-S-ibuprofen [periplasm]

31. 2-Oxobutanoate diffusion extracellular to periplasm (2OBUTtex)
   2-Oxobutanoate [extracellular space] <=> 2-Oxobutanoate [periplasm]

32. 2-Oxobutanoate transport via proton symport, reversible, periplasmatic (2OBUTt2rpp)
   2-Oxobutanoate [periplasm] + H+ [periplasm] <=> 2-Oxobutanoate [cytosol] + H+ [cytosol]

33. 2-Hydroxy Carbamazepine Glucuronide diffusion extracellular to periplasm (2OH_CBZ_GLCtex)
   2-Hydroxy Carbamazepine Glucuronide [extracellular space] <=> 2-Hydroxy Carbamazepine Glucuronide [periplasm]

34. Glucuronate transport in via proton symport 2-Hydroxy Carbamazepine Glucuronide, periplasmatic (2OH_CBZ_GLCt2pp)
   2-Hydroxy Carbamazepine Glucuronide [periplasm] + H+ [periplasm] => 2-Hydroxy Carbamazepine Glucuronide [cytosol] + H+ [cytosol]

35. beta-glucuronidase reaction product export 2-Hydroxycarbamazepine, periplasmatic (2OH_CBZtepp)
   2-Hydroxycarbamazepine [cytosol] => 2-Hydroxycarbamazepine [periplasm]

36. 2-Hydroxycarbamazepine diffusion extracellular to periplasm (2OH_CBZtex)
   2-Hydroxycarbamazepine [extracellular space] <=> 2-Hydroxycarbamazepine [periplasm]

37. 2-Hydroxymetronidazole Glucuronide diffusion extracellular to periplasm (2OH_MTZ_GLCtex)
   2-Hydroxymetronidazole Glucuronide [extracellular space] <=> 2-Hydroxymetronidazole Glucuronide [periplasm]

38. Glucuronate transport in via proton symport 2-Hydroxymetronidazole Glucuronide, periplasmatic (2OH_MTZ_GLCt2pp)
   2-Hydroxymetronidazole Glucuronide [periplasm] + H+ [periplasm] => 2-Hydroxymetronidazole Glucuronide [cytosol] + H+ [cytosol]

39. beta-glucuronidase reaction product export 2-Hydroxymetronidazole, periplasmatic (2OH_MTZtepp)
   2-Hydroxymetronidazole [cytosol] => 2-Hydroxymetronidazole [periplasm]

40. 2-Hydroxymetronidazole diffusion extracellular to periplasm (2OH_MTZtex)
   2-Hydroxymetronidazole [extracellular space] <=> 2-Hydroxymetronidazole [periplasm]

41. (3,4-dihydroxyphenyl)acetate diffusion extracellular to periplasm (34DHPHAtex)
   (3,4-dihydroxyphenyl)acetate [extracellular space] <=> (3,4-dihydroxyphenyl)acetate [periplasm]

42. (3,4-dihydroxyphenyl)acetate transport in via proton symport reversible, periplasmatic (34DHPHAt2rpp)
   (3,4-dihydroxyphenyl)acetate [periplasm] + H+ [periplasm] <=> (3,4-dihydroxyphenyl)acetate [cytosol] + H+ [cytosol]

43. L-dopa diffusion extracellular to periplasm (34DHPHEtex)
   L-dopa [extracellular space] <=> L-dopa [periplasm]

44. L-Dopa/Dopamine antiport, periplasmatic (DOPA34DHPHEtpp)
   L-dopa [periplasm] + Dopamine [cytosol] <=> L-dopa [cytosol] + Dopamine [periplasm]

45. Dopamine diffusion extracellular to periplasm (DOPAtex)
   Dopamine [extracellular space] <=> Dopamine [periplasm]

46. 3-hydroxy S-ibuprofen-glucuronide diffusion extracellular to periplasm (3HIBUPGLU_Stex)
   3-hydroxy S-ibuprofen-glucuronide [extracellular space] <=> 3-hydroxy S-ibuprofen-glucuronide [periplasm]

47. Glucuronate transport in via proton symport (in),3-hydroxy S-ibuprofen-glucuronide, periplasmatic (3HIBUPGLU_St2pp)
   3-hydroxy S-ibuprofen-glucuronide [periplasm] + H+ [periplasm] => 3-hydroxy S-ibuprofen-glucuronide [cytosol] + H+ [cytosol]

48. beta-glucuronidase reaction product export,3-hydroxy S-ibuprofen, periplasmatic (3HIBUP_Stepp)
   3-hydroxy S-ibuprofen [cytosol] => 3-hydroxy S-ibuprofen [periplasm]

49. 3-hydroxy S-ibuprofen diffusion extracellular to periplasm (3HIBUP_Stex)
   3-hydroxy S-ibuprofen [extracellular space] <=> 3-hydroxy S-ibuprofen [periplasm]

50. 3-Hydroxyphenylacetate diffusion extracellular to periplasm (3HPHACtex)
   3-Hydroxyphenylacetate [extracellular space] <=> 3-Hydroxyphenylacetate [periplasm]

51. 3-Hydroxyphenylacetate transport in via proton symport reversible, periplasmatic (33HPHACt2rpp)
   3-Hydroxyphenylacetate [periplasm] + H+ [periplasm] <=> 3-Hydroxyphenylacetate [cytosol] + H+ [cytosol]

52. beta-glucuronidase reaction product export 3-methoxy-acetaminophen, periplasmatic (3MEACMPtepp)
   3-methoxy-acetaminophen [cytosol] => 3-methoxy-acetaminophen [periplasm]

53. 3-methoxy-acetaminophen diffusion extracellular to periplasm (3MEACMPtex)
   3-methoxy-acetaminophen [extracellular space] <=> 3-methoxy-acetaminophen [periplasm]

54. 3-Hydroxy Carbamazepine Glucuronide diffusion extracellular to periplasm (3OH_CBZ_GLCtex)
   3-Hydroxy Carbamazepine Glucuronide [extracellular space] <=> 3-Hydroxy Carbamazepine Glucuronide [periplasm]

55. Glucuronate transport in via proton symport 3-Hydroxy Carbamazepine Glucuronide, periplasmatic (3OH_CBZ_GLCt2pp)
   3-Hydroxy Carbamazepine Glucuronide [periplasm] + H+ [periplasm] => 3-Hydroxy Carbamazepine Glucuronide [cytosol] + H+ [cytosol]

56. beta-glucuronidase reaction product export 3-Hydroxycarbamazepine, periplasmatic (3OH_CBZtepp)
   3-Hydroxycarbamazepine [cytosol] => 3-Hydroxycarbamazepine [periplasm]

57. 3-Hydroxycarbamazepine diffusion extracellular to periplasm (3OH_CBZtex)
   3-Hydroxycarbamazepine [extracellular space] <=> 3-Hydroxycarbamazepine [periplasm]

58. 3-Hydroxydesloratadine Glucuronide diffusion extracellular to periplasm (3OH_DLOR_GLCtex)
   3-Hydroxydesloratadine Glucuronide [extracellular space] <=> 3-Hydroxydesloratadine Glucuronide [periplasm]

59. Glucuronate transport in via proton symport 3-Hydroxydesloratadine Glucuronide, periplasmatic (3OH_DLOR_GLCt2pp)
   3-Hydroxydesloratadine Glucuronide [periplasm] + H+ [periplasm] => 3-Hydroxydesloratadine Glucuronide [cytosol] + H+ [cytosol]

60. beta-glucuronidase reaction product export 3-Hydroxydesloratadine, periplasmatic (3OH_DLORtepp)
   3-Hydroxydesloratadine [cytosol] => 3-Hydroxydesloratadine [periplasm]

61. 3-Hydroxydesloratadine diffusion extracellular to periplasm (3OH_DLORtex)
   3-Hydroxydesloratadine [extracellular space] <=> 3-Hydroxydesloratadine [periplasm]

62. 3-Hydroxy N-Desethylamiodarone Glucuronide (3-Hydroxy_MDEA_Glc) (M15) diffusion extracellular to periplasm (3OH_MDEA_GLCtex)
   3-Hydroxy N-Desethylamiodarone Glucuronide (3-Hydroxy_MDEA_Glc) (M15) [extracellular space] <=> 3-Hydroxy N-Desethylamiodarone Glucuronide (3-Hydroxy_MDEA_Glc) (M15) [periplasm]

63. Glucuronate transport in via proton symport 3-Hydroxy N-Desethylamiodarone Glucuronide (3-Hydroxy_MDEA_Glc) (M15), periplasmatic (3OH_MDEA_GLCt2pp)
   3-Hydroxy N-Desethylamiodarone Glucuronide (3-Hydroxy_MDEA_Glc) (M15) [periplasm] + H+ [periplasm] => 3-Hydroxy N-Desethylamiodarone Glucuronide (3-Hydroxy_MDEA_Glc) (M15) [cytosol] + H+ [cytosol]

64. beta-glucuronidase reaction product export 3-Hydroxy N-Desethylamiodarone (3-Hydroxy_MDEA) (M8), periplasmatic (3OH_MDEAtepp)
   3-Hydroxy N-Desethylamiodarone (3-Hydroxy_MDEA) (M8) [cytosol] => 3-Hydroxy N-Desethylamiodarone (3-Hydroxy_MDEA) (M8) [periplasm]

65. 3-Hydroxy N-Desethylamiodarone (3-Hydroxy_MDEA) (M8) diffusion extracellular to periplasm (3OH_MDEAtex)
   3-Hydroxy N-Desethylamiodarone (3-Hydroxy_MDEA) (M8) [extracellular space] <=> 3-Hydroxy N-Desethylamiodarone (3-Hydroxy_MDEA) (M8) [periplasm]

66. 3-Hydroxymorphinan O-Glucuronide diffusion extracellular to periplasm (3OH_MXN_GLCtex)
   3-Hydroxymorphinan O-Glucuronide [extracellular space] <=> 3-Hydroxymorphinan O-Glucuronide [periplasm]

67. Glucuronate transport in via proton symport 3-Hydroxymorphinan O-Glucuronide, periplasmatic (3OH_MXN_GLCt2pp)
   3-Hydroxymorphinan O-Glucuronide [periplasm] + H+ [periplasm] => 3-Hydroxymorphinan O-Glucuronide [cytosol] + H+ [cytosol]

68. beta-glucuronidase reaction product export 3-Hydroxymorphinan, periplasmatic (3OH_MXNtepp)
   3-Hydroxymorphinan [cytosol] => 3-Hydroxymorphinan [periplasm]

69. 3-Hydroxymorphinan diffusion extracellular to periplasm (3OH_MXNtex)
   3-Hydroxymorphinan [extracellular space] <=> 3-Hydroxymorphinan [periplasm]

70. 4-Aminobutanoate diffusion extracellular to periplasm (4ABUTtex)
   4-Aminobutanoate [extracellular space] <=> 4-Aminobutanoate [periplasm]

71. 4-aminobutyrate reversible transport in via proton symport, irreversible, periplasmatic (ABUTt2pp)
   4-Aminobutanoate [periplasm] + H+ [periplasm] => 4-Aminobutanoate [cytosol] + H+ [cytosol]

72. 4-aminobutyrate/glutamate antiport, periplasmatic (GLUABUTt7pp)
   4-Aminobutanoate [cytosol] + L-glutamate [periplasm] <=> 4-Aminobutanoate [periplasm] + L-glutamate [cytosol]

73. 4-Aminobenzoate diffusion extracellular to periplasm (4ABZtex)
   4-Aminobenzoate [extracellular space] <=> 4-Aminobenzoate [periplasm]

74. 4-aminobenzoic acid transport via proton symport, periplasmatic (4ABZt2pp)
   4-Aminobenzoate [periplasm] + H+ [periplasm] => 4-Aminobenzoate [cytosol] + H+ [cytosol]

75. 4-Dehydroxytempol 1-O-Glucuronide diffusion extracellular to periplasm (4DH_TPNO_1GLCtex)
   4-Dehydroxytempol 1-O-Glucuronide [extracellular space] <=> 4-Dehydroxytempol 1-O-Glucuronide [periplasm]

76. Glucuronate transport in via proton symport 4-Dehydroxytempol 1-O-Glucuronide, periplasmatic (4DH_TPNO_1GLCt2pp)
   4-Dehydroxytempol 1-O-Glucuronide [periplasm] + H+ [periplasm] => 4-Dehydroxytempol 1-O-Glucuronide [cytosol] + H+ [cytosol]

77. beta-glucuronidase reaction product export 4-Dehydroxytempol, periplasmatic (4DH_TPNOtepp)
   4-Dehydroxytempol [cytosol] => 4-Dehydroxytempol [periplasm]

78. 4-Dehydroxytempol diffusion extracellular to periplasm (4DH_TPNOtex)
   4-Dehydroxytempol [extracellular space] <=> 4-Dehydroxytempol [periplasm]

79. 4-OH-midazolam-glucuronide diffusion extracellular to periplasm (4HMDGLUCtex)
   4-OH-midazolam-glucuronide [extracellular space] <=> 4-OH-midazolam-glucuronide [periplasm]

80. Glucuronate transport in via proton symport 4-OH-midazolam-glucuronide, periplasmatic (4HMDGLUCt2pp)
   4-OH-midazolam-glucuronide [periplasm] + H+ [periplasm] => 4-OH-midazolam-glucuronide [cytosol] + H+ [cytosol]

81. beta-glucuronidase reaction product export 4-OH-midazolam, periplasmatic (4OHMDZtepp)
   4-OH-midazolam [cytosol] => 4-OH-midazolam [periplasm]

82. 4-OH-midazolam diffusion extracellular to periplasm (4OHMDZtex)
   4-OH-midazolam [extracellular space] <=> 4-OH-midazolam [periplasm]

83. 4-Hydroxydiclofenac Glucuronide diffusion extracellular to periplasm (4OH_DCF_GLCtex)
   4-Hydroxydiclofenac Glucuronide [extracellular space] <=> 4-Hydroxydiclofenac Glucuronide [periplasm]

84. Glucuronate transport in via proton symport 4-Hydroxydiclofenac Glucuronide, periplasmatic (4OH_DCF_GLCt2pp)
   4-Hydroxydiclofenac Glucuronide [periplasm] + H+ [periplasm] => 4-Hydroxydiclofenac Glucuronide [cytosol] + H+ [cytosol]

85. beta-glucuronidase reaction product export 4-Hydroxydiclofenac, periplasmatic (4OH_DCFtepp)
   4-Hydroxydiclofenac [cytosol] => 4-Hydroxydiclofenac [periplasm]

86. 4-Hydroxydiclofenac diffusion extracellular to periplasm (4OH_DCFtex)
   4-Hydroxydiclofenac [extracellular space] <=> 4-Hydroxydiclofenac [periplasm]

87. 4-Hydroxybenzyl Ketoprofen Glucuronide diffusion extracellular to periplasm (4OH_KP_GLCtex)
   4-Hydroxybenzyl Ketoprofen Glucuronide [extracellular space] <=> 4-Hydroxybenzyl Ketoprofen Glucuronide [periplasm]

88. Glucuronate transport in via proton symport 4-Hydroxybenzyl Ketoprofen Glucuronide, periplasmatic (4OH_KP_GLCt2pp)
   4-Hydroxybenzyl Ketoprofen Glucuronide [periplasm] + H+ [periplasm] => 4-Hydroxybenzyl Ketoprofen Glucuronide [cytosol] + H+ [cytosol]

89. beta-glucuronidase reaction product export 4-Hydroxybenzyl Ketoprofen, periplasmatic (4OH_KPtepp)
   4-Hydroxybenzyl Ketoprofen [cytosol] => 4-Hydroxybenzyl Ketoprofen [periplasm]

90. 4-Hydroxybenzyl Ketoprofen diffusion extracellular to periplasm (4OH_KPtex)
   4-Hydroxybenzyl Ketoprofen [extracellular space] <=> 4-Hydroxybenzyl Ketoprofen [periplasm]

91. 4-Hydroxy Levamisole Glucuronide diffusion extracellular to periplasm (4OH_LEVOLE_GLCtex)
   4-Hydroxy Levamisole Glucuronide [extracellular space] <=> 4-Hydroxy Levamisole Glucuronide [periplasm]

92. Glucuronate transport in via proton symport 4-Hydroxy Levamisole Glucuronide, periplasmatic (4OH_LEVOLE_GLCt2pp)
   4-Hydroxy Levamisole Glucuronide [periplasm] + H+ [periplasm] => 4-Hydroxy Levamisole Glucuronide [cytosol] + H+ [cytosol]

93. beta-glucuronidase reaction product export 4-Hydroxy Levamisole (M1), periplasmatic (4OH_LEVOLEtepp)
   4-Hydroxy Levamisole (M1) [cytosol] => 4-Hydroxy Levamisole (M1) [periplasm]

94. 4-Hydroxy Levamisole (M1) diffusion extracellular to periplasm (4OH_LEVOLEtex)
   4-Hydroxy Levamisole (M1) [extracellular space] <=> 4-Hydroxy Levamisole (M1) [periplasm]

95. 4-Hydroxymethamphetamine Glucuronide diffusion extracellular to periplasm (4OH_METH_GLCtex)
   4-Hydroxymethamphetamine Glucuronide [extracellular space] <=> 4-Hydroxymethamphetamine Glucuronide [periplasm]

96. Glucuronate transport in via proton symport 4-Hydroxymethamphetamine Glucuronide, periplasmatic (4OH_METH_GLCt2pp)
   4-Hydroxymethamphetamine Glucuronide [periplasm] + H+ [periplasm] => 4-Hydroxymethamphetamine Glucuronide [cytosol] + H+ [cytosol]

97. beta-glucuronidase reaction product export 4-Hydroxymethamphetamine, periplasmatic (4OH_METHtepp)
   4-Hydroxymethamphetamine [cytosol] => 4-Hydroxymethamphetamine [periplasm]

98. 4-Hydroxymethamphetamine diffusion extracellular to periplasm (4OH_METHtex)
   4-Hydroxymethamphetamine [extracellular space] <=> 4-Hydroxymethamphetamine [periplasm]

99. 4-Hydroxypropranolol Glucuronide diffusion extracellular to periplasm (4OH_PROPL_GLCtex)
   4-Hydroxypropranolol Glucuronide [extracellular space] <=> 4-Hydroxypropranolol Glucuronide [periplasm]

100. Glucuronate transport in via proton symport 4-Hydroxypropranolol Glucuronide, periplasmatic (4OH_PROPL_GLCt2pp)
   4-Hydroxypropranolol Glucuronide [periplasm] + H+ [periplasm] => 4-Hydroxypropranolol Glucuronide [cytosol] + H+ [cytosol]

101. beta-glucuronidase reaction product export 4-Hydroxypropanolol, periplasmatic (4OH_PROPLtepp)
   4-Hydroxypropanolol [cytosol] => 4-Hydroxypropanolol [periplasm]

102. 4-Hydroxypropanolol diffusion extracellular to periplasm (4OH_PROPLtex)
   4-Hydroxypropanolol [extracellular space] <=> 4-Hydroxypropanolol [periplasm]

103. 4-Hydroxy Triazolam Glucuronide diffusion extracellular to periplasm (4OH_TRZ_GLCtex)
   4-Hydroxy Triazolam Glucuronide [extracellular space] <=> 4-Hydroxy Triazolam Glucuronide [periplasm]

104. Glucuronate transport in via proton symport 4-Hydroxy Triazolam Glucuronide, periplasmatic (4OH_TRZ_GLCt2pp)
   4-Hydroxy Triazolam Glucuronide [periplasm] + H+ [periplasm] => 4-Hydroxy Triazolam Glucuronide [cytosol] + H+ [cytosol]

105. beta-glucuronidase reaction product export 4-Hydroxytriazolam, periplasmatic (4OH_TRZtepp)
   4-Hydroxytriazolam [cytosol] => 4-Hydroxytriazolam [periplasm]

106. 4-Hydroxytriazolam diffusion extracellular to periplasm (4OH_TRZtex)
   4-Hydroxytriazolam [extracellular space] <=> 4-Hydroxytriazolam [periplasm]

107. 4-Hydroxyvoriconazole Glucuronide diffusion extracellular to periplasm (4OH_VCZ_GLCtex)
   4-Hydroxyvoriconazole Glucuronide [extracellular space] <=> 4-Hydroxyvoriconazole Glucuronide [periplasm]

108. Glucuronate transport in via proton symport 4-Hydroxyvoriconazole Glucuronide, periplasmatic (4OH_VCZ_GLCt2pp)
   4-Hydroxyvoriconazole Glucuronide [periplasm] + H+ [periplasm] => 4-Hydroxyvoriconazole Glucuronide [cytosol] + H+ [cytosol]

109. beta-glucuronidase reaction product export 4-Hydroxyvoriconazole, periplasmatic (4OH_VCZtepp)
   4-Hydroxyvoriconazole [cytosol] => 4-Hydroxyvoriconazole [periplasm]

110. 4-Hydroxyvoriconazole diffusion extracellular to periplasm (4OH_VCZtex)
   4-Hydroxyvoriconazole [extracellular space] <=> 4-Hydroxyvoriconazole [periplasm]

111. 5-aminosalicylic acid (Mesalamine) diffusion extracellular to periplasm (5ASAtex)
   5-Aminosalicylic Acid (Mesalamine) [extracellular space] <=> 5-Aminosalicylic Acid (Mesalamine) [periplasm]

112. 5-aminosalicylic acid permease, periplasmatic (5ASAppp)
   5-Aminosalicylic Acid (Mesalamine) [periplasm] <=> 5-Aminosalicylic Acid (Mesalamine) [cytosol]

113. 5-Fluorouracil diffusion extracellular to periplasm (5FURAtex)
   5-Fluorouracil [extracellular space] <=> 5-Fluorouracil [periplasm]

114. 5-Fluorouracil transport via Faciliated Diffusion, periplasmatic (5FURAtpp)
   5-Fluorouracil [periplasm] <=> 5-Fluorouracil [cytosol]

115. 5-Methyltetrahydrofolate diffusion extracellular to periplasm (5MTHFtex)
   5-Methyltetrahydrofolate [extracellular space] <=> 5-Methyltetrahydrofolate [periplasm]

116. 5-hydroxy-fluvastatin-glucuronide diffusion extracellular to periplasm (5OHFVSGLUtex)
   5-hydroxy-fluvastatin-glucuronide [extracellular space] <=> 5-hydroxy-fluvastatin-glucuronide [periplasm]

117. Glucuronate transport in via proton symport 5-hydroxy-fluvastatin-glucuronide, periplasmatic (5OHFVSGLUt2pp)
   5-hydroxy-fluvastatin-glucuronide [periplasm] + H+ [periplasm] => 5-hydroxy-fluvastatin-glucuronide [cytosol] + H+ [cytosol]

118. beta-glucuronidase reaction product export 5-hydroxy-fluvastatin, periplasmatic (5OHFVStepp)
   5-hydroxy-fluvastatin [cytosol] => 5-hydroxy-fluvastatin [periplasm]

119. 5-hydroxy-fluvastatin diffusion extracellular to periplasm (5OHFVStex)
   5-hydroxy-fluvastatin [extracellular space] <=> 5-hydroxy-fluvastatin [periplasm]

120. 5-Hydroxy-Sulfapyridine-O-Glucuronide diffusion extracellular to periplasm (5OH_SULFP_GLCtex)
   5-Hydroxy-Sulfapyridine-O-Glucuronide [extracellular space] <=> 5-Hydroxy-Sulfapyridine-O-Glucuronide [periplasm]

121. Glucuronate transport in via proton symport 5-Hydroxy-Sulfapyridine-O-Glucuronide, periplasmatic (5OH_SULFP_GLCt2pp)
   5-Hydroxy-Sulfapyridine-O-Glucuronide [periplasm] + H+ [periplasm] => 5-Hydroxy-Sulfapyridine-O-Glucuronide [cytosol] + H+ [cytosol]

122. beta-glucuronidase reaction product export 5-Hydroxy-Sulfapyridine, periplasmatic (5OH_SULFPtepp)
   5-Hydroxy-Sulfapyridine [cytosol] => 5-Hydroxy-Sulfapyridine [periplasm]

123. 5-Hydroxy-Sulfapyridine diffusion extracellular to periplasm (5OH_SULFPtex)
   5-Hydroxy-Sulfapyridine [extracellular space] <=> 5-Hydroxy-Sulfapyridine [periplasm]

124. 6-beta-OH-gliclazide-glucuronide diffusion extracellular to periplasm (6BHGLZGLCtex)
   6-beta-OH-gliclazide-glucuronide [extracellular space] <=> 6-beta-OH-gliclazide-glucuronide [periplasm]

125. Glucuronate transport in via proton symport 6-beta-OH-gliclazide-glucuronide, periplasmatic (6BHGLZGLCt2pp)
   6-beta-OH-gliclazide-glucuronide [periplasm] + H+ [periplasm] => 6-beta-OH-gliclazide-glucuronide [cytosol] + H+ [cytosol]

126. beta-glucuronidase reaction product export 6-beta-OH-gliclazide, periplasmatic (6BHGLZtepp)
   6-beta-OH-gliclazide [cytosol] => 6-beta-OH-gliclazide [periplasm]

127. 6-beta-OH-gliclazide diffusion extracellular to periplasm (6BHGLZtex)
   6-beta-OH-gliclazide [extracellular space] <=> 6-beta-OH-gliclazide [periplasm]

128. 6-hydroxy-fluvastatin-glucuronide diffusion extracellular to periplasm (6OHFVSGLUtex)
   6-hydroxy-fluvastatin-glucuronide [extracellular space] <=> 6-hydroxy-fluvastatin-glucuronide [periplasm]

129. Glucuronate transport in via proton symport 6-hydroxy-fluvastatin-glucuronide, periplasmatic (6OHFVSGLUt2pp)
   6-hydroxy-fluvastatin-glucuronide [periplasm] + H+ [periplasm] => 6-hydroxy-fluvastatin-glucuronide [cytosol] + H+ [cytosol]

130. beta-glucuronidase reaction product export 6-hydroxy-fluvastatin, periplasmatic (6OHFVStepp)
   6-hydroxy-fluvastatin [cytosol] => 6-hydroxy-fluvastatin [periplasm]

131. 6-hydroxy-fluvastatin diffusion extracellular to periplasm (6OHFVStex)
   6-hydroxy-fluvastatin [extracellular space] <=> 6-hydroxy-fluvastatin [periplasm]

132. 7-Aminoclonazepam diffusion extracellular to periplasm (7A_CZPtex)
   7-Aminoclonazepam [extracellular space] <=> 7-Aminoclonazepam [periplasm]

133. 7-beta-OH-gliclazide-glucuronide diffusion extracellular to periplasm (7BHGLZGLCtex)
   7-beta-OH-gliclazide-glucuronide [extracellular space] <=> 7-beta-OH-gliclazide-glucuronide [periplasm]

134. Glucuronate transport in via proton symport (in),7-beta-OH-gliclazide-glucuronide, periplasmatic (7BHGLZGLCt2pp)
   7-beta-OH-gliclazide-glucuronide [periplasm] + H+ [periplasm] => 7-beta-OH-gliclazide-glucuronide [cytosol] + H+ [cytosol]

135. beta-glucuronidase reaction product export,7-beta-OH-gliclazide, periplasmatic (7BHGLZtepp)
   7-beta-OH-gliclazide [cytosol] => 7-beta-OH-gliclazide [periplasm]

136. 7-beta-OH-gliclazide diffusion extracellular to periplasm (7BHGLZtex)
   7-beta-OH-gliclazide [extracellular space] <=> 7-beta-OH-gliclazide [periplasm]

137. 7-Dehydrochenodeoxycholate diffusion extracellular to periplasm (7DHCDCHOLtex)
   7-Dehydrochenodeoxycholate [extracellular space] <=> 7-Dehydrochenodeoxycholate [periplasm]

138. 3alpha,12alpha-Dihydroxy-7-oxo-5beta-cholanate diffusion extracellular to periplasm (7OCHOLATEtex)
   3alpha,12alpha-Dihydroxy-7-oxo-5beta-cholanate [extracellular space] <=> 3alpha,12alpha-Dihydroxy-7-oxo-5beta-cholanate [periplasm]

139. Bile acid transport, 7-Dehydrocholate, periplasmatic (BIACt4pp)
   3alpha,12alpha-Dihydroxy-7-oxo-5beta-cholanate [periplasm] + H+ [periplasm] <=> 3alpha,12alpha-Dihydroxy-7-oxo-5beta-cholanate [cytosol] + H+ [cytosol]

140. 7-hydroxy-Efavirenz Glucuronide diffusion extracellular to periplasm (7OH_EFV_GLCtex)
   7-hydroxy-Efavirenz Glucuronide [extracellular space] <=> 7-hydroxy-Efavirenz Glucuronide [periplasm]

141. Glucuronate transport in via proton symport 7-hydroxy-Efavirenz Glucuronide, periplasmatic (7OH_EFV_GLCt2pp)
   7-hydroxy-Efavirenz Glucuronide [periplasm] + H+ [periplasm] => 7-hydroxy-Efavirenz Glucuronide [cytosol] + H+ [cytosol]

142. beta-glucuronidase reaction product export 7-hydroxy-Efavirenz, periplasmatic (7OH_EFVtepp)
   7-hydroxy-Efavirenz [cytosol] => 7-hydroxy-Efavirenz [periplasm]

143. 7-hydroxy-Efavirenz diffusion extracellular to periplasm (7OH_EFVtex)
   7-hydroxy-Efavirenz [extracellular space] <=> 7-hydroxy-Efavirenz [periplasm]

144. 8,14-Dihydroxyefavirenz Glucuronide diffusion extracellular to periplasm (814DIOH_EFV_GLCtex)
   8,14-Dihydroxyefavirenz Glucuronide [extracellular space] <=> 8,14-Dihydroxyefavirenz Glucuronide [periplasm]

145. Glucuronate transport in via proton symport 8 14-Dihydroxyefavirenz Glucuronide, periplasmatic (814DIOH_EFV_GLCt2pp)
   8,14-Dihydroxyefavirenz Glucuronide [periplasm] + H+ [periplasm] => 8,14-Dihydroxyefavirenz Glucuronide [cytosol] + H+ [cytosol]

146. beta-glucuronidase reaction product export 8 14-Dihydroxyefavirenz, periplasmatic (814DIOH_EFVtepp)
   8,14-Dihydroxyefavirenz [cytosol] => 8,14-Dihydroxyefavirenz [periplasm]

147. 8,14-Dihydroxyefavirenz diffusion extracellular to periplasm (814DIOH_EFVtex)
   8,14-Dihydroxyefavirenz [extracellular space] <=> 8,14-Dihydroxyefavirenz [periplasm]

148. 8-hydroxy-Efavirenz Glucuronide diffusion extracellular to periplasm (8OH_EFV_GLCtex)
   8-hydroxy-Efavirenz Glucuronide [extracellular space] <=> 8-hydroxy-Efavirenz Glucuronide [periplasm]

149. Glucuronate transport in via proton symport 8-hydroxy-Efavirenz Glucuronide, periplasmatic (8OH_EFV_GLCt2pp)
   8-hydroxy-Efavirenz Glucuronide [periplasm] + H+ [periplasm] => 8-hydroxy-Efavirenz Glucuronide [cytosol] + H+ [cytosol]

150. beta-glucuronidase reaction product export 8-hydroxy-Efavirenz, periplasmatic (8OH_EFVtepp)
   8-hydroxy-Efavirenz [cytosol] => 8-hydroxy-Efavirenz [periplasm]

151. 8-hydroxy-Efavirenz diffusion extracellular to periplasm (8OH_EFVtex)
   8-hydroxy-Efavirenz [extracellular space] <=> 8-hydroxy-Efavirenz [periplasm]

152. N-Acetyl-5-Aminosalicylic Acid permease, periplasmatic (AC5ASAppp)
   N-Acetyl-5-Aminosalicylic Acid [cytosol] <=> N-Acetyl-5-Aminosalicylic Acid [periplasm]

153. N-Acetyl-5-Aminosalicylic Acid diffusion extracellular to periplasm (AC5ASAtex)
   N-Acetyl-5-Aminosalicylic Acid [extracellular space] <=> N-Acetyl-5-Aminosalicylic Acid [periplasm]

154. acetoacetate diffusion extracellular to periplasm (ACACtex)
   Acetoacetate [extracellular space] <=> Acetoacetate [periplasm]

155. Acetoacetate Transport via Proton Symport, periplasmatic (ACACt2pp)
   Acetoacetate [periplasm] + H+ [periplasm] <=> Acetoacetate [cytosol] + H+ [cytosol]

156. acetaldehyde diffusion extracellular to periplasm (ACALDtex)
   Acetaldehyde [extracellular space] <=> Acetaldehyde [periplasm]

157. Acetaldehyde Reversible Transport, periplasmatic (ACALDtpp)
   Acetaldehyde [periplasm] <=> Acetaldehyde [cytosol]

158. N-acetyl-D-glucosamine diffusion extracellular to periplasm (ACGAMtex)
   N-acetyl-D-glucosamine [extracellular space] <=> N-acetyl-D-glucosamine [periplasm]

159. N-Acetyl-D-glucosamine transport via PEP:Pyr PTS, periplasmatic (ACGAptspp)
   N-acetyl-D-glucosamine [periplasm] + Phosphoenolpyruvate [cytosol] => N-acetyl-D-glucosamine 6-phosphate(2-) [cytosol] + Pyruvate [cytosol]

160. N-Acetylisoniazid permease, periplasmatic (ACISNZDppp)
   N-Acetylisoniazid [cytosol] <=> N-Acetylisoniazid [periplasm]

161. N-Acetylisoniazid diffusion extracellular to periplasm (ACISNZDtex)
   N-Acetylisoniazid [extracellular space] <=> N-Acetylisoniazid [periplasm]

162. Acetaminophen glucuronide diffusion extracellular to periplasm (ACMPGLUtex)
   Acetaminophen glucuronide [extracellular space] <=> Acetaminophen glucuronide [periplasm]

163. Glucuronate transport in via proton symport Acetaminophen glucuronide, periplasmatic (ACMPGLUt2pp)
   Acetaminophen glucuronide [periplasm] + H+ [periplasm] => Acetaminophen glucuronide [cytosol] + H+ [cytosol]

164. Acetaminophen Glucuronide diffusion extracellular to periplasm (ACMP_GLCtex)
   Acetaminophen Glucuronide [extracellular space] <=> Acetaminophen Glucuronide [periplasm]

165. Glucuronate transport in via proton symport Acetaminophen Glucuronide, periplasmatic (ACMP_GLCt2pp)
   Acetaminophen Glucuronide [periplasm] + H+ [periplasm] => Acetaminophen Glucuronide [cytosol] + H+ [cytosol]

166. beta-glucuronidase reaction product export Acetaminophen, periplasmatic (ACMPtepp)
   acetaminophen/ paracetamol [cytosol] => acetaminophen/ paracetamol [periplasm]

167. acetaminophen/ paracetamol diffusion extracellular to periplasm (ACMPtex)
   acetaminophen/ paracetamol [extracellular space] <=> acetaminophen/ paracetamol [periplasm]

168. Acetyl 4-Aminobenzoylglycine Glucuronide diffusion extracellular to periplasm (AC_AMN_B_GLY_GLCtex)
   Acetyl 4-Aminobenzoylglycine Glucuronide [extracellular space] <=> Acetyl 4-Aminobenzoylglycine Glucuronide [periplasm]

169. Glucuronate transport in via proton symport Acetyl 4-Aminobenzoylglycine Glucuronide, periplasmatic (AC_AMN_B_GLY_GLCt2pp)
   Acetyl 4-Aminobenzoylglycine Glucuronide [periplasm] + H+ [periplasm] => Acetyl 4-Aminobenzoylglycine Glucuronide [cytosol] + H+ [cytosol]

170. beta-glucuronidase reaction product export Acetyl 4-Aminobenzoylglycine, periplasmatic (AC_AMN_B_GLYtepp)
   Acetyl 4-Aminobenzoylglycine [cytosol] => Acetyl 4-Aminobenzoylglycine [periplasm]

171. Acetyl 4-Aminobenzoylglycine diffusion extracellular to periplasm (AC_AMN_B_GLYtex)
   Acetyl 4-Aminobenzoylglycine [extracellular space] <=> Acetyl 4-Aminobenzoylglycine [periplasm]

172. acetate diffusion extracellular to periplasm (ACtex)
   Acetate [extracellular space] <=> Acetate [periplasm]

173. acetate transporter, periplasmatic (ACtrpp)
   Acetate [periplasm] <=> Acetate [cytosol]

174. Adenosine diffusion extracellular to periplasm (ADNtex)
   Adenosine [extracellular space] <=> Adenosine [periplasm]

175. Adenosine Transport Cnt3, periplasmatic (ADNCNT3tcpp)
   Adenosine [periplasm] + H+ [periplasm] <=> Adenosine [cytosol] + H+ [cytosol]

176. Adenosylcobalamin diffusion extracellular to periplasm (ADOCBLtex)
   Adenosylcobalamin [extracellular space] <=> Adenosylcobalamin [periplasm]

177. Adenosylcobalamin transport via ABC system, periplasmatic (ADOCBLabcpp)
   Adenosylcobalamin [periplasm] + ATP [cytosol] + H2O [cytosol] => Adenosylcobalamin [cytosol] + ADP [cytosol] + H+ [cytosol] + phosphate [cytosol]